Model Exported from COBRA Toolbox (hongzhonglu/yeast_GEM_multi_omics_analysis): Riboflavin metabolism
Organism: Saccharomyces cerevisiae S288C
12 reactions and 13 genes.

1. 3,4-dihydroxy-2-butanone-4-phosphate synthase
   D-ribulose 5-phosphate → 2-hydroxy-3-oxobutyl phosphate + formate + H+  (cytoplasm)
   Genes: RIB3

2. riboflavin synthase
   2-hydroxy-3-oxobutyl phosphate + 5-amino-6-(D-ribitylamino)uracil → 6,7-dimethyl-8-(1-D-ribityl)lumazine + H+ + 2 H2O + phosphate  (cytoplasm)
   Genes: RIB4
   Note: model.S(601,738) curated (PR #222)

3. riboflavin synthase
   2 6,7-dimethyl-8-(1-D-ribityl)lumazine + H+ → 5-amino-6-(D-ribitylamino)uracil + riboflavin  (cytoplasm)
   Genes: RIB5
   Note: model.S(601,739) curated (PR #222)

4. riboflavin-5-phosphate phosphohydrolase
   FMN + H2O ⇌ phosphate + riboflavin  (cytoplasm)
   Genes: DIA3
   Note: added after new annotation (PR #142)

5. acid phosphatase (secreted)
   FMN + H2O → phosphate + riboflavin  (cytoplasm)
   Genes: PHO5 or PHO11 or PHO3 or PHO12

6. FMN adenylyltransferase
   ATP + FMN + H+ → diphosphate + FAD  (cytoplasm)
   Genes: FAD1

7. GTP cyclohydrolase II
   GTP + 3 H2O → 2,5-diamino-4-hydroxy-6-(5-phosphoribosylamino)pyrimidine + diphosphate + formate + 2 H+  (cytoplasm)
   Genes: RIB1

8. 2,5-diamino-6-ribosylamino-4(3H)-pyrimidinone 5'-phosphate reductase (NADPH)
   2,5-diamino-4-hydroxy-6-(5-phosphoribosylamino)pyrimidine + H+ + NADPH → 2,5-diamino-6-(5-phosphono)ribitylamino-4(3H)-pyrimidinone + NADP(+)  (cytoplasm)
   Genes: RIB7

9. 2,5-diamino-6-ribitylamino-4(3H)-pyrimidinone 5'-phosphate deaminase
   2,5-diamino-6-(5-phosphono)ribitylamino-4(3H)-pyrimidinone + H+ + H2O → 5-amino-6-(5-phosphoribitylamino)uracil + ammonium  (cytoplasm)
   Genes: RIB2
   Note: KEGG ID curated (PR #220)

10. pyrimidine phosphatase
   5-amino-6-(5-phosphoribitylamino)uracil + H2O → 5-amino-6-(D-ribitylamino)uracil + phosphate  (cytoplasm)

11. FMN adenylyltransferase
   ATP + FMN + H+ → diphosphate + FAD  (cytoplasm)
   Genes: FAD1

12. flavin prenyltransferase
   dimethylallyl phosphate + FMNH2 ⇌ phosphate + prenylated FMNH2  (cytoplasm)
   Genes: PAD1
   Note: New rxns from databases curation (PR #304)

Genes: RIB2, RIB7, RIB3, PHO5, PHO11, PHO3, PHO12, FAD1, RIB1, RIB4, RIB5, DIA3, PAD1